Alcanivorax-pacificus (paromita98/RECONSTRUCTION-OF-GENOME-SCALE-METABOLIC-MODEL): (R)- and (S)-3-hydroxybutanoate biosynthesis (engineered)
Organism: Isoalcanivorax pacificus
30 reactions and 9 genes.

reaction | equation | compartment | EC | gene rule | PMID
Acetyl-CoA:acetyl-CoA C-acetyltransferase | 2 Acetyl-CoA <-> CoA + Acetoacetyl-CoA | cytosol | 2.3.1.16, 2.3.1.9 | NZ_CP004387_1_1227813_1226635 or NZ_CP004387_1_124381_123227 or NZ_CP004387_1_2464386_2463169 or NZ_CP004387_1_2850928_2852100 or NZ_CP004387_1_2972515_2971325 | -
(S)-3-Hydroxybutanoyl-CoA:NAD+ oxidoreductase | NAD + (S)-3-Hydroxybutyryl-CoA <-> H+ + NADH + Acetoacetyl-CoA | cytosol | 1.1.1.35 | NZ_CP004387_1_2463094_2461097 or NZ_CP004387_1_2848754_2850901 | -
(R)-3-Hydroxybutanoyl-CoA:NADP+ oxidoreductase | H+ + NADPH + Acetoacetyl-CoA -> NADP + (R)-3-Hydroxybutanoyl-CoA | cytosol | 1.1.1.36 | NZ_CP004387_1_2462977_2460977 or NZ_CP004387_1_2848754_2850901 | -
(S)-3-Hydroxybutanoyl-CoA:NADP+ oxidoreductase | 2 H+ + NADPH + Acetoacetyl-CoA -> NADP + 3-Hydroxybutanoyl-CoA | cytosol | 1.1.1.36 | NZ_CP004387_1_2462977_2460977 or NZ_CP004387_1_2848754_2850901 | -
3_Hydroxybutyryl_CoA_reductase | NAD + M_3_Hydroxybutyryl_CoA <-> 2 H+ + NADH + Acetoacetyl-CoA | cytosol | 1.1.1.36 | NZ_CP004387_1_2462977_2460977 or NZ_CP004387_1_2848754_2850901 | -
butanoyl-CoA:acetyl-CoA C-butanoyltransferase | Acetyl-CoA + Butyryl-CoA <-> CoA + 3-Oxohexanoyl-CoA | cytosol | 2.3.1.16 | - | -
(S)-Hydroxyhexanoyl-CoA:NAD+ oxidoreductase | NAD + (S)-Hydroxyhexanoyl-CoA <-> H+ + NADH + 3-Oxohexanoyl-CoA | cytosol | 1.1.1.35 | NZ_CP004387_1_2463094_2461097 or NZ_CP004387_1_2848754_2850901 | -
(3R)-3-Hydroxyacyl-CoA:NADP+ oxidoreductase | H+ + NADPH + 3-Oxohexanoyl-CoA <-> NADP + (R)-Hydroxyhexanoyl-CoA | cytosol | 1.1.1.36 | NZ_CP004387_1_2462977_2460977 or NZ_CP004387_1_2848754_2850901 | -
(S)-3-Hydroxyhexadecanoyl-CoA:NAD+ oxidoreductase | NAD + (S)-3-Hydroxyhexadecanoyl-CoA <-> H+ + NADH + 3-Oxopalmitoyl-CoA | cytosol | 1.1.1.35 | NZ_CP004387_1_2463094_2461097 or NZ_CP004387_1_2848754_2850901 | -
(S)-3-Hydroxydodecanoyl-CoA:NAD+ oxidoreductase | NAD + (S)-3-Hydroxydodecanoyl-CoA <-> H+ + NADH + 3-Oxododecanoyl-CoA | cytosol | 1.1.1.35 | NZ_CP004387_1_2463094_2461097 or NZ_CP004387_1_2848754_2850901 | -
(R)-Hydroxyacyl-CoA:NADP oxidoreductase | H+ + NADPH + 3-Oxododecanoyl-CoA <-> NADP + (R)-3-Hydroxydodecanoyl-CoA | cytosol | 1.1.1.36 | NZ_CP004387_1_2462977_2460977 or NZ_CP004387_1_2848754_2850901 | -
(S)-Hydroxydecanoyl-CoA:NAD+ oxidoreductase | NAD + (S)-Hydroxydecanoyl-CoA <-> H+ + NADH + 3-Oxodecanoyl-CoA | cytosol | 1.1.1.35 | NZ_CP004387_1_2463094_2461097 or NZ_CP004387_1_2848754_2850901 | -
(3R)-3-Hydroxyacyl-CoA:NADP+ oxidoreductase | H+ + NADPH + 3-Oxodecanoyl-CoA <-> NADP + (R)-Hydroxydecanoyl-CoA | cytosol | 1.1.1.36 | NZ_CP004387_1_2462977_2460977 or NZ_CP004387_1_2848754_2850901 | -
(S)-Hydroxyoctanoyl-CoA:NAD+ oxidoreductase | NAD + (S)-Hydroxyoctanoyl-CoA <-> H+ + NADH + 3-Oxooctanoyl-CoA | cytosol | 1.1.1.35 | NZ_CP004387_1_2463094_2461097 or NZ_CP004387_1_2848754_2850901 | -
(3R)-3-Hydroxyacyl-CoA:NADP+ oxidoreductase | H+ + NADPH + 3-Oxooctanoyl-CoA <-> NADP + (R)-Hydroxyoctanoyl-CoA | cytosol | 1.1.1.36 | NZ_CP004387_1_2462977_2460977 or NZ_CP004387_1_2848754_2850901 | -
3alpha,7alpha,24-trihydroxy-5beta-cholestanoyl-CoA:NAD+ oxidoreductase | NAD + 3alpha,7alpha,24-Trihydroxy-5beta-cholestanoyl-CoA <-> H+ + NADH + 3alpha,7alpha-Dihydroxy-5beta-24-oxocholestanoyl-CoA | cytosol | 1.1.1.35 | NZ_CP004387_1_2463094_2461097 or NZ_CP004387_1_2848754_2850901 | -
3alpha,7alpha,12alpha,24-tetrahydroxy-5beta-cholestanoyl-CoA:NAD+ oxidoreductase | NAD + 3alpha,7alpha,12alpha,24-Tetrahydroxy-5beta-cholestanoyl-CoA <-> H+ + NADH + 3alpha,7alpha,12alpha-Trihydroxy-5beta-24-oxocholestanoyl-CoA | cytosol | 1.1.1.35 | NZ_CP004387_1_2463094_2461097 or NZ_CP004387_1_2848754_2850901 | -
3alpha,7alpha,12alpha,24-tetrahydroxy-5beta-cholestanoyl-CoA:NAD+ oxidoreductase | NAD + (24R,25R)-3alpha,7alpha,12alpha,24-Tetrahydroxy-5beta-cholestan-26- oyl-CoA <-> H+ + NADH + 3alpha,7alpha,12alpha-Trihydroxy-5beta-24-oxocholestanoyl-CoA | cytosol | 1.1.1.35 | NZ_CP004387_1_2463094_2461097 or NZ_CP004387_1_2848754_2850901 | -
(3S)-3-Hydroxyacyl-CoA:NAD+ oxidoreductase | NAD + (Hydroxymethylphenyl)succinyl-CoA <-> H+ + NADH + Benzoylsuccinyl-CoA | cytosol | 1.1.1.35 | NZ_CP004387_1_2463094_2461097 or NZ_CP004387_1_2848754_2850901 | -
(S)-3-hydroxyacyl-CoA:NAD+ oxidoreductase | H+ + NADH + 3-Oxoadipyl-CoA -> NAD + (3S)-3-Hydroxyadipyl-CoA | cytosol | 1.1.1.35 | NZ_CP004387_1_2463094_2461097 or NZ_CP004387_1_2848754_2850901 | -
(3S)-3-Hydroxyacyl-CoA:NAD+ oxidoreductase | NAD + (S)-3-Hydroxyacyl-CoA <-> H+ + NADH + 3-Oxoacyl-CoA | cytosol | 1.1.1.35 | NZ_CP004387_1_2463094_2461097 or NZ_CP004387_1_2848754_2850901 | -
(3R)-3-Hydroxyacyl-CoA:NADP+ oxidoreductase | NADP + (R)-3-Hydroxyacyl-CoA <-> H+ + NADPH + 3-Oxoacyl-CoA | cytosol | 1.1.1.36 | NZ_CP004387_1_2462977_2460977 or NZ_CP004387_1_2848754_2850901 | -
(S)-3-Hydroxytetradecanoyl-CoA:NAD+ oxidoreductase | H+ + NADH + 3-Oxotetradecanoyl-CoA -> NAD + (S)-3-Hydroxytetradecanoyl-CoA | cytosol | 1.1.1.35 | NZ_CP004387_1_2463094_2461097 or NZ_CP004387_1_2848754_2850901 | -
rxn07680 | NAD + 3-Hydroxy-OPC8-CoA <-> H+ + NADH + 3-Oxo-OPC8-CoA | cytosol | 1.1.1.35 | NZ_CP004387_1_2463094_2461097 or NZ_CP004387_1_2848754_2850901 | -
rxn07684 | NAD + 3-Hydroxy-OPC6-CoA <-> H+ + NADH + 3-Oxo-OPC6-CoA | cytosol | 1.1.1.35 | NZ_CP004387_1_2463094_2461097 or NZ_CP004387_1_2848754_2850901 | -
rxn07688 | NAD + 3-Hydroxy-OPC4-CoA <-> H+ + NADH + 3-Oxo-OPC4-CoA | cytosol | 1.1.1.35 | NZ_CP004387_1_2463094_2461097 or NZ_CP004387_1_2848754_2850901 | -
3-hydroxy-5-methylhex-4-enoyl-CoA:NAD+ oxidoreductase | NAD + 3-Hydroxy-5-methylhex-4-enoyl-CoA <-> H+ + NADH + 5-Methyl-3-oxo-4-hexenoyl-CoA | cytosol | 1.1.1.35 | NZ_CP004387_1_2463094_2461097 or NZ_CP004387_1_2848754_2850901 | -
3-hydroxyacyl-CoA dehydrogenase (3-oxooctadecanoyl-CoA) | NAD + (S)-3-Hydroxyoctadecanoyl-CoA -> H+ + NADH + 3-Oxostearoyl-CoA | cytosol | 1.1.1.35 | NZ_CP004387_1_2463094_2461097 or NZ_CP004387_1_2848754_2850901 | -
(3R)-3-Hydroxyacyl-CoA:NADP+ oxidoreductase | H+ + NADPH + 3-Oxotetradecanoyl-CoA <-> NADP + (R)-3-hydroxytetradecanoyl-coa | cytosol | 1.1.1.36 | NZ_CP004387_1_2462977_2460977 or NZ_CP004387_1_2848754_2850901 | -
3-Hydroxy-2-methylpropanoate:NAD+ oxidoreductase | NAD + (2R)-3-hydroxy-2-methylpropanoate <-> H+ + NADH + (2S)-2-methyl-3-oxopropanoate | cytosol | 1.1.1.35 | NZ_CP004387_1_2463094_2461097 or NZ_CP004387_1_2848754_2850901 or NZ_CP004387_1_2837937_2837059 | -